One subsystem of Eubacterium saphenum ATCC 49989 (cgj-tang/MAMBO_MCMC_run), a genome-scale metabolic model of Eubacterium saphenum ATCC 49989: 11 reactions and 12 genes.
The model file names no subsystems; reactions are grouped by the subsystem or pathway that their identifiers have in BiGG, VMH, KEGG or MetaCyc, so a group may be only a fragment of its pathway.

reaction | equation | compartment | EC | gene rule | PMID
3-deoxy-D-arabino-heptulosonate 7-phosphate synthetase | D-Erythrose 4-phosphate + Water + Phosphoenolpyruvate => 2-Dehydro-3-deoxy-D-arabino-heptonate 7-phosphate + hydrogenphosphate | cytosol | 4.1.2.15 | Unknown and g.2572.peg.826 and Unknown | -
3-dehydroquinate synthase | 2-Dehydro-3-deoxy-D-arabino-heptonate 7-phosphate => 3-Dehydroquinate + hydrogenphosphate | cytosol | 4.2.3.4 | g.2572.peg.201 | -
3-dehydroquinate dehydratase, irreversible | 3-Dehydroquinate => 3-Dehydroshikimate + Water | cytosol | 4.2.1.10 | g.2572.peg.365 | -
shikimate dehydrogenase | 3-Dehydroshikimate + proton + Nicotinamide adenine dinucleotide phosphate - reduced <=> Nicotinamide adenine dinucleotide phosphate + Shikimate | cytosol | 1.1.1.25 | g.2572.peg.662 | -
shikimate kinase | ATP + Shikimate => ADP + proton + Shikimate 5-phosphate | cytosol | 2.7.1.71 | 592031.3.peg.734 | -
3-phosphoshikimate 1-carboxyvinyltransferase | Phosphoenolpyruvate + Shikimate 5-phosphate <=> 5-O-(1-Carboxyvinyl)-3-phosphoshikimate + hydrogenphosphate | cytosol | 2.5.1.19 | 592031.3.peg.736 | -
chorismate synthase | 5-O-(1-Carboxyvinyl)-3-phosphoshikimate => chorismate + hydrogenphosphate | cytosol | 4.2.3.5 | 592031.3.peg.735 | -
chorismate mutase | chorismate => Prephenate | cytosol | 5.4.99.5 | 592031.3.peg.734 | -
phenylalanine transaminase | 2-Oxoglutarate + L-phenylalanine <=> L-glutamate(1-) + keto-phenylpyruvate | cytosol | 2.6.1.58 | g.2572.peg.194 or (g.2572.peg.827 and Unknown) | -
tyrosine transaminase | 2-Oxoglutarate + L-tyrosine <=> 3-(4-hydroxyphenyl)pyruvate + L-glutamate(1-) | cytosol | 2.6.1.5 | g.2572.peg.635 or g.2572.peg.194 or g.2572.peg.194 or (g.2572.peg.827 and Unknown) | -
Tryptophanase (L-tryptophan) | Water + L-tryptophan <=> Indole + Ammonium + pyruvate | cytosol | 4.1.99.1 | g.2572.peg.822 | -

Subsystem: Tyrosine, Tryptophan, and Phenylalanine Metabolism